# RNA degradation - Lysinibacillus sp. OF-1
KEGG pathway lyo03018
Organism: Lysinibacillus sp. OF-1 (Prokaryotes > Bacteria > Bacilli > Lysinibacillus)
Projected from a reference pathway through KEGG orthologs, so not all of it need apply to this organism.
Only part of this genome's gene assignments is listed here.
Class: Genetic Information Processing > Folding, sorting and degradation

The correct processing, quality control and turnover of cellular RNA molecules are critical to many aspects in the expression of genetic information. In eukaryotes, two major pathways of mRNA decay exist and both pathways are initiated by poly(A) shortening of the mRNA. In the 5' to 3' pathway, this is followed by decapping which then permits the 5' to 3' exonucleolytic degradation of transcripts. In the 3' to 5' pathway, the exosome, a large multisubunit complex, plays a key role. The exosome exists in archaeal cells, too. In bacteria, endoribonuclease E, a key enzyme involved in RNA decay and processing, organizes a protein complex called degradosome. RNase E or R interacts with the phosphate-dependent exoribonuclease polynucleotide phosphorylase, DEAD-box helicases, and additional factors in the RNA-degrading complex.

## Genes
pfkA (NV349_16950): 6-phosphofructokinase 1 [K00850; EC 2.7.1.11]
pnp (NV349_05360): polyribonucleotide nucleotidyltransferase [K00962; EC 2.7.7.8]
eno (NV349_18770): enolase 1/2/3 [K01689; EC 4.2.1.11]
rho (NV349_02755): transcription termination factor Rho [K03628]
hfq (NV349_05695): host factor-I protein [K03666]
dnaK (NV349_15150): molecular chaperone DnaK [K04043]
groL (NV349_20500): chaperonin GroEL [K04077; EC 5.6.1.7]
rnr (NV349_18645): ribonuclease R [K12573; EC 3.1.13.1]
rny (NV349_05515): ribonucrease Y [K18682; EC 3.1.-.-]
